Lactobacillus rhamnosus strain 870_LRHA (Tjmoutinho/Lactobacillus): Methane metabolism
Organism: Lacticaseibacillus rhamnosus
4 reactions and 10 genes.
The model file names no subsystems; reactions are grouped by the subsystem or pathway that their identifiers have in BiGG, VMH, KEGG or MetaCyc, so a group may be only a fragment of its pathway.

1. D-arabino-hex-3-ulose-6-phosphate isomerase, EC 5.3.1.27
   D-arabino-6-Phospho-hex-3-ulose ⇌ D-fructose-6-phosphate  (cytosol)
   Genes: 47715__SBML_DOTlSBML_DOT__peg_._2515

2. ATP:D-fructose-6-phosphate 1-phosphotransferase, EC 2.7.1.11
   ATP + D-fructose-6-phosphate ⇌ ADP + H+ + D-fructose-1,6-bisphosphate  (cytosol)
   Genes: 47715__SBML_DOTlSBML_DOT__peg_._1509 or 47715__SBML_DOTlSBML_DOT__peg_._2998

3. D-Fructose-1,6-bisphosphate 1-phosphohydrolase, EC 3.1.3.11
   H2O + D-fructose-1,6-bisphosphate → Phosphate + D-fructose-6-phosphate  (cytosol)
   Genes: 47715__SBML_DOTlSBML_DOT__peg_._846 or (47715__SBML_DOTlSBML_DOT__peg_._2999 or 47715__SBML_DOTlSBML_DOT__peg_._3036)

4. D-fructose-1,6-bisphosphate D-glyceraldehyde-3-phosphate-lyase (glycerone-phosphate-forming), EC 4.1.2.13
   D-fructose-1,6-bisphosphate ⇌ Glycerone-phosphate + Glyceraldehyde3-phosphate  (cytosol)
   Genes: 47715__SBML_DOTlSBML_DOT__peg_._1009 or 47715__SBML_DOTlSBML_DOT__peg_._1829 or 47715__SBML_DOTlSBML_DOT__peg_._2166 or 47715__SBML_DOTlSBML_DOT__peg_._648